Reactions with no subsystem in an organism or community that the file does not name (part 60 of 453)
Subsystem of ATLASmodel_new (apachecolab/GEM-Generation-Pipeline), a genome-scale metabolic model of an organism or community that the file does not name. It holds 133845 reactions.

12918. R6922
   H2O + NAD+|NAD|Nicotinamideadenine dinucleotide|DPN|Diphosphopyridinenucleotide|Nadide| + 5-Deoxy-5-aminoshikimic acid <=> NADH|DPNH|Reducednicotinamide adenine dinucleotide| + Ammonia + H+ + 5-Dehydroshikimate

12919. R7482
   H2O + NADP+|NADP|Nicotinamideadenine dinucleotide phosphate|beta-Nicotinamideadenine dinucleotide phosphate|TPN|Triphosphopyridinenucleotide| + 5-Deoxy-5-aminoshikimic acid <=> NADPH + Ammonia + H+ + 5-Dehydroshikimate

12920. R9119
   H2O + Oxygen + 5-Deoxy-5-aminoshikimic acid <=> Ammonia + Hydrogen peroxide|H2O2|Oxydol| + 5-Dehydroshikimate

12921. R132683
   3-Dehydroquinate <=> H2O + 5-Dehydroshikimate

12922. R133439
   5-Dehydroshikimate <=> 3-Dehydroshikimate

12923. R8646
   H2O + Oxygen + L-Arogenate <=> Ammonia + Hydrogen peroxide|H2O2|Oxydol| + Prephenate

12924. R7721
   NADPH + Ammonia + H+ + Prephenate <=> H2O + NADP+|NADP|Nicotinamideadenine dinucleotide phosphate|beta-Nicotinamideadenine dinucleotide phosphate|TPN|Triphosphopyridinenucleotide| + L-Arogenate

12925. R1340
   NADPH + H+ + (4S)-4,5-Dihydroxypentan-2,3-dione <=> NADP+|NADP|Nicotinamideadenine dinucleotide phosphate|beta-Nicotinamideadenine dinucleotide phosphate|TPN|Triphosphopyridinenucleotide| + 1-Deoxy-D-xylulose

12926. R1594
   NADP+|NADP|Nicotinamideadenine dinucleotide phosphate|beta-Nicotinamideadenine dinucleotide phosphate|TPN|Triphosphopyridinenucleotide| + 2-Deoxy-D-gluconate <=> NADPH + CO2 + H+ + 1-Deoxy-D-xylulose

12927. R1636
   3-Dehydro-2-deoxy-D-gluconate <=> CO2 + 1-Deoxy-D-xylulose

12928. R10716
   Hydrogen peroxide|H2O2|Oxydol| + 1-Deoxy-D-xylulose <=> 2 H2O + (4S)-4,5-Dihydroxypentan-2,3-dione

12929. R18196
   2 NADPH + Oxygen + H+ + (4S)-4,5-Dihydroxypentan-2,3-dione <=> H2O + 2 NADP+|NADP|Nicotinamideadenine dinucleotide phosphate|beta-Nicotinamideadenine dinucleotide phosphate|TPN|Triphosphopyridinenucleotide| + Acetate + D-Glyceraldehyde

12930. R10868
   2 H2O + 4-Hydroxystyrene + Resorcinol monoacetate <=> Hydrogen peroxide|H2O2|Oxydol| + Acetate + Lunularin

12931. R8648
   H2O + Oxygen + Aminomalonate <=> Ammonia + Hydrogen peroxide|H2O2|Oxydol| + Oxomalonate

12932. R8651
   H2O + Oxygen + L-2-Aminoadipate <=> Ammonia + Hydrogen peroxide|H2O2|Oxydol| + 2-Oxoadipate

12933. R8652
   H2O + Oxygen + N-Acetylserotonin <=> Hydrogen peroxide|H2O2|Oxydol| + 5-Hydroxyindoleacetaldehyde + Acetamide

12934. R8654
   H2O + Oxygen + O-Phospho-L-serine <=> Ammonia + Hydrogen peroxide|H2O2|Oxydol| + 3-Phosphonooxypyruvate

12935. R4931
   Oxygen + Oxalureate + 3-Phosphonooxypyruvate <=> 2 CO2 + 2-Phosphoglycolate + Urea-1-carboxylate

12936. R5018
   Oxygen + 3-Phosphonooxypyruvate + 5-Guanidino-2-oxopentanoate <=> 2 CO2 + 2-Phosphoglycolate + 4-Guanidinobutanoate

12937. R5096
   Oxygen + 3-Phosphonopyruvate + 3-Phosphonooxypyruvate <=> 2 CO2 + 2-Phosphoglycolate + Phosphonoacetate

12938. R5098
   Oxygen + 3-Phosphonopyruvate + 4-Hydroxy-2-oxopentanoate <=> 2 CO2 + (R)-3-Hydroxybutanoate + Phosphonoacetate

12939. R5110
   Oxygen + 3-Phosphonopyruvate + L-2-Amino-6-oxoheptanedioate <=> 2 CO2 + L-2-Aminoadipate + Phosphonoacetate

12940. R5113
   Oxygen + 3-Phosphonopyruvate + 5-(3'-Carboxy-3'-oxopropyl)-4,6-dihydroxypicolinate <=> 2 CO2 + 5-(2'-Carboxyethyl)-4,6-dihydroxypicolinate + Phosphonoacetate

12941. R5035
   Oxygen + 5-Guanidino-2-oxopentanoate + 5-(3'-Carboxy-3'-oxopropyl)-4,6-dihydroxypicolinate <=> 2 CO2 + 4-Guanidinobutanoate + 5-(2'-Carboxyethyl)-4,6-dihydroxypicolinate

12942. R5242
   Oxygen + 5-Hydroxyindolepyruvate + 5-(3'-Carboxy-3'-oxopropyl)-4,6-dihydroxypicolinate <=> 2 CO2 + 5-Hydroxyindoleacetate + 5-(2'-Carboxyethyl)-4,6-dihydroxypicolinate

12943. R5705
   H2O + Ubiquinone + 5-Hydroxyindolepyruvate <=> CO2 + Ubiquinol + 5-Hydroxyindoleacetate

12944. R11892
   Oxygen + 5-Hydroxyindolepyruvate + Sulfoacetate <=> CO2 + Glyoxylate + Sulfite + 5-Hydroxyindoleacetate

12945. R11958
   Oxygen + 5-Hydroxyindolepyruvate + Alkanesulfonate <=> CO2 + Aldehyde + Sulfite + 5-Hydroxyindoleacetate

12946. R12024
   Oxygen + 5-Hydroxyindolepyruvate + L-Homocysteic acid <=> CO2 + Sulfite + L-Aspartate 4-semialdehyde + 5-Hydroxyindoleacetate

12947. R7350
   H2O + NADP+|NADP|Nicotinamideadenine dinucleotide phosphate|beta-Nicotinamideadenine dinucleotide phosphate|TPN|Triphosphopyridinenucleotide| + tRNA 3-(3-amino-3-carboxypropyl)-uridine <=> NADPH + H+ + L-Aspartate 4-semialdehyde + tRNA uridine

12948. R7396
   H2O + NADP+|NADP|Nicotinamideadenine dinucleotide phosphate|beta-Nicotinamideadenine dinucleotide phosphate|TPN|Triphosphopyridinenucleotide| + N(gamma)-Acetyldiaminobutyrate <=> NADPH + H+ + L-Aspartate 4-semialdehyde + Acetamide

12949. R8887
   H2O + Oxygen + tRNA 3-(3-amino-3-carboxypropyl)-uridine <=> Hydrogen peroxide|H2O2|Oxydol| + L-Aspartate 4-semialdehyde + tRNA uridine

12950. R8655
   H2O + Oxygen + cis-4-Hydroxy-L-proline <=> Hydrogen peroxide|H2O2|Oxydol| + 2-Oxo-4-hydroxy-5-aminovalerate

12951. R8656
   H2O + Oxygen + cis-4-Hydroxy-L-proline <=> Hydrogen peroxide|H2O2|Oxydol| + L-4-Hydroxyglutamate semialdehyde

12952. R8657
   H2O + Oxygen + Aromatic amino acid <=> Ammonia + Hydrogen peroxide|H2O2|Oxydol| + Aromatic oxo acid

12953. R8658
   H2O + Oxygen + N,N-Dimethylglycine <=> Hydrogen peroxide|H2O2|Oxydol| + Glyoxylate + Dimethylamine

12954. R8659
   H2O + Oxygen + N,N-Dimethylglycine <=> Hydrogen peroxide|H2O2|Oxydol| + Formaldehyde + Sarcosine

12955. R9985
   Glyoxylate + Methylamine + FADH2 <=> H2O + FAD + Sarcosine

12956. R9986
   Glycine + Formaldehyde + FADH2 <=> H2O + FAD + Sarcosine

12957. R10014
   Formaldehyde + Sarcosine + FADH2 <=> H2O + FAD + N,N-Dimethylglycine

12958. R7681
   H2O + NADP+|NADP|Nicotinamideadenine dinucleotide phosphate|beta-Nicotinamideadenine dinucleotide phosphate|TPN|Triphosphopyridinenucleotide| + N,N-Dimethylglycine <=> NADPH + Glyoxylate + H+ + Dimethylamine

12959. R7282
   H2O + NAD+|NAD|Nicotinamideadenine dinucleotide|DPN|Diphosphopyridinenucleotide|Nadide| + N-(Carboxymethyl)-D-alanine <=> NADH|DPNH|Reducednicotinamide adenine dinucleotide| + L-Alanine + Glyoxylate + H+

12960. R6923
   H2O + NAD+|NAD|Nicotinamideadenine dinucleotide|DPN|Diphosphopyridinenucleotide|Nadide| + UDP-kanosamine <=> NADH|DPNH|Reducednicotinamide adenine dinucleotide| + Ammonia + H+ + UDP-3-ketoglucose

12961. R6924
   H2O + NAD+|NAD|Nicotinamideadenine dinucleotide|DPN|Diphosphopyridinenucleotide|Nadide| + Kanosamine <=> NADH|DPNH|Reducednicotinamide adenine dinucleotide| + Ammonia + H+ + 3-Keto-beta-D-galactose

12962. R7484
   H2O + NADP+|NADP|Nicotinamideadenine dinucleotide phosphate|beta-Nicotinamideadenine dinucleotide phosphate|TPN|Triphosphopyridinenucleotide| + Kanosamine <=> NADPH + Ammonia + H+ + 3-Keto-beta-D-galactose

12963. R9121
   H2O + Oxygen + Kanosamine <=> Ammonia + Hydrogen peroxide|H2O2|Oxydol| + 3-Keto-beta-D-galactose

12964. R8660
   H2O + Oxygen + N6-Hydroxy-L-lysine <=> Hydrogen peroxide|H2O2|Oxydol| + Hydroxylamine + L-2-Aminoadipate 6-semialdehyde

12965. R9937
   Hydroxylamine + Indole-3-acetaldehyde + FADH2 <=> H2O + FAD + N-Hydroxyl-tryptamine

12966. R9180
   NADH|DPNH|Reducednicotinamide adenine dinucleotide| + H+ + Indole-3-acetaldehyde oxime <=> NAD+|NAD|Nicotinamideadenine dinucleotide|DPN|Diphosphopyridinenucleotide|Nadide| + N-Hydroxyl-tryptamine

12967. R9207
   NADPH + H+ + Indole-3-acetaldehyde oxime <=> NADP+|NADP|Nicotinamideadenine dinucleotide phosphate|beta-Nicotinamideadenine dinucleotide phosphate|TPN|Triphosphopyridinenucleotide| + N-Hydroxyl-tryptamine

12968. R14135
   NADPH + Oxygen + H+ + Tryptamine <=> H2O + NADP+|NADP|Nicotinamideadenine dinucleotide phosphate|beta-Nicotinamideadenine dinucleotide phosphate|TPN|Triphosphopyridinenucleotide| + N-Hydroxyl-tryptamine

12969. R16561
   NADH|DPNH|Reducednicotinamide adenine dinucleotide| + Oxygen + H+ + Tryptamine <=> H2O + NAD+|NAD|Nicotinamideadenine dinucleotide|DPN|Diphosphopyridinenucleotide|Nadide| + N-Hydroxyl-tryptamine

12970. R131798
   N-Hydroxy-L-tryptophan <=> CO2 + N-Hydroxyl-tryptamine

12971. R6925
   H2O + NAD+|NAD|Nicotinamideadenine dinucleotide|DPN|Diphosphopyridinenucleotide|Nadide| + Kanosamine 6-phosphate <=> NADH|DPNH|Reducednicotinamide adenine dinucleotide| + Ammonia + H+ + 3-Dehydro-D-glucose 6-phosphate

12972. R7485
   H2O + NADP+|NADP|Nicotinamideadenine dinucleotide phosphate|beta-Nicotinamideadenine dinucleotide phosphate|TPN|Triphosphopyridinenucleotide| + Kanosamine 6-phosphate <=> NADPH + Ammonia + H+ + 3-Dehydro-D-glucose 6-phosphate

12973. R9122
   H2O + Oxygen + Kanosamine 6-phosphate <=> Ammonia + Hydrogen peroxide|H2O2|Oxydol| + 3-Dehydro-D-glucose 6-phosphate

12974. R60129
   ATP + 3-Keto-beta-D-galactose <=> ADP + 3-Dehydro-D-glucose 6-phosphate

12975. R62443
   ATP + 3-Dehydro-D-glucose 6-phosphate <=> Adenosine tetraphosphate + 3-Keto-beta-D-galactose

12976. R60307
   ADP + 1,2-Diacyl-sn-glycerol 3-diphosphate <=> Diacylglycerol + Adenosine tetraphosphate

12977. R19090
   2 NADPH + Oxygen + H+ + Triacylglycerol <=> H2O + 2 NADP+|NADP|Nicotinamideadenine dinucleotide phosphate|beta-Nicotinamideadenine dinucleotide phosphate|TPN|Triphosphopyridinenucleotide| + Carboxylate + Diacylglycerol

12978. R27939
   CoA|CoenzymeA|CoA-SH| + Diacylglycerol <=> Acyl-CoA|Acylcoenzyme A| + 2-Acylglycerol

12979. R27986
   CoA|CoenzymeA|CoA-SH| + 2-Acylglycerol <=> Acyl-CoA|Acylcoenzyme A| + Glycerol

12980. R27980
   CoA|CoenzymeA|CoA-SH| + 1-Acylglycerol <=> Acyl-CoA|Acylcoenzyme A| + Glycerol

12981. R28296
   CoA|CoenzymeA|CoA-SH| + 1-Dodecanoyl-sn-glycerol <=> Glycerol + Lauroyl-CoA

12982. R28297
   CoA|CoenzymeA|CoA-SH| + 2-Arachidonoylglycerol <=> Glycerol + Arachidonyl-CoA

12983. R28298
   CoA|CoenzymeA|CoA-SH| + 1-Arachidonoylglycerol <=> Glycerol + Arachidonyl-CoA

12984. R28581
   Glutathione + 1-Acylglycerol <=> Glycerol + S-Acylglutathione

12985. R28585
   Glutathione + 2-Acylglycerol <=> Glycerol + S-Acylglutathione

12986. R28868
   sn-Glycerol 3-phosphate + 1-Acylglycerol <=> Glycerol + 1-Acyl-sn-glycerol 3-phosphate

12987. R28869
   sn-Glycerol 3-phosphate + 1-Acylglycerol <=> Glycerol + 2-Acyl-sn-glycerol 3-phosphate

12988. R28876
   sn-Glycerol 3-phosphate + 2-Acylglycerol <=> Glycerol + 1-Acyl-sn-glycerol 3-phosphate

12989. R28877
   sn-Glycerol 3-phosphate + 2-Acylglycerol <=> Glycerol + 2-Acyl-sn-glycerol 3-phosphate

12990. R28997
   Glycerone phosphate + 1-Acylglycerol <=> Glycerol + Acylglycerone phosphate

12991. R29001
   Glycerone phosphate + 2-Acylglycerol <=> Glycerol + Acylglycerone phosphate

12992. R29141
   Choline + 1-Acylglycerol <=> Glycerol + Acylcholine

12993. R29146
   Choline + 2-Acylglycerol <=> Glycerol + Acylcholine

12994. R29283
   Glycerol + 2-Acyl-1-(1-alkenyl)-sn-glycero-3-phosphate <=> 2-Acylglycerol + 1-(1-Alkenyl)-sn-glycero-3-phosphate

12995. R18533
   2 NADPH + Oxygen + H+ + 2-Acyl-1-(1-alkenyl)-sn-glycero-3-phosphate <=> H2O + 2 NADP+|NADP|Nicotinamideadenine dinucleotide phosphate|beta-Nicotinamideadenine dinucleotide phosphate|TPN|Triphosphopyridinenucleotide| + Carboxylate + 1-(1-Alkenyl)-sn-glycero-3-phosphate

12996. R28554
   Glutathione + 2-Acyl-1-(1-alkenyl)-sn-glycero-3-phosphate <=> S-Acylglutathione + 1-(1-Alkenyl)-sn-glycero-3-phosphate

12997. R28818
   sn-Glycerol 3-phosphate + 2-Acyl-1-(1-alkenyl)-sn-glycero-3-phosphate <=> 1-Acyl-sn-glycerol 3-phosphate + 1-(1-Alkenyl)-sn-glycero-3-phosphate

12998. R28819
   sn-Glycerol 3-phosphate + 2-Acyl-1-(1-alkenyl)-sn-glycero-3-phosphate <=> 2-Acyl-sn-glycerol 3-phosphate + 1-(1-Alkenyl)-sn-glycero-3-phosphate

12999. R28967
   Glycerone phosphate + 2-Acyl-1-(1-alkenyl)-sn-glycero-3-phosphate <=> Acylglycerone phosphate + 1-(1-Alkenyl)-sn-glycero-3-phosphate

13000. R29076
   Choline + 2-Acyl-1-(1-alkenyl)-sn-glycero-3-phosphate <=> Acylcholine + 1-(1-Alkenyl)-sn-glycero-3-phosphate

13001. R29284
   Glycerol + 2-Acyl-1-(1-alkenyl)-sn-glycero-3-phosphate <=> 1-Acylglycerol + 1-(1-Alkenyl)-sn-glycero-3-phosphate

13002. R29433
   Methanol + 2-Acyl-1-(1-alkenyl)-sn-glycero-3-phosphate <=> Fatty acid methyl ester + 1-(1-Alkenyl)-sn-glycero-3-phosphate

13003. R29902
   Phosphatidylcholine + 1-(1-Alkenyl)-sn-glycero-3-phosphate <=> 1-Acyl-sn-glycero-3-phosphocholine + 2-Acyl-1-(1-alkenyl)-sn-glycero-3-phosphate

13004. R29903
   Phosphatidylcholine + 1-(1-Alkenyl)-sn-glycero-3-phosphate <=> 2-Acyl-sn-glycero-3-phosphocholine + 2-Acyl-1-(1-alkenyl)-sn-glycero-3-phosphate

13005. R30004
   Diacylglycerol + 1-(1-Alkenyl)-sn-glycero-3-phosphate <=> 1-Acylglycerol + 2-Acyl-1-(1-alkenyl)-sn-glycero-3-phosphate

13006. R30005
   Diacylglycerol + 1-(1-Alkenyl)-sn-glycero-3-phosphate <=> 2-Acylglycerol + 2-Acyl-1-(1-alkenyl)-sn-glycero-3-phosphate

13007. R30100
   Diacylglycerol + 2-Acyl-1-(1-alkenyl)-sn-glycero-3-phosphate <=> Triacylglycerol + 1-(1-Alkenyl)-sn-glycero-3-phosphate

13008. R30329
   Cholesterol + 2-Acyl-1-(1-alkenyl)-sn-glycero-3-phosphate <=> Cholesterol ester + 1-(1-Alkenyl)-sn-glycero-3-phosphate

13009. R30413
   Primary alcohol + 2-Acyl-1-(1-alkenyl)-sn-glycero-3-phosphate <=> Long-chain ester + 1-(1-Alkenyl)-sn-glycero-3-phosphate

13010. R30771
   CDP-diacylglycerol + 1-(1-Alkenyl)-sn-glycero-3-phosphate <=> CDP-acylglycerol + 2-Acyl-1-(1-alkenyl)-sn-glycero-3-phosphate

13011. R31528
   L-Carnitine + 2-Acyl-1-(1-alkenyl)-sn-glycero-3-phosphate <=> O-Acylcarnitine + 1-(1-Alkenyl)-sn-glycero-3-phosphate

13012. R31753
   Phosphatidylglycerol + 1-(1-Alkenyl)-sn-glycero-3-phosphate <=> 2-Acyl-1-(1-alkenyl)-sn-glycero-3-phosphate + 1-Acyl-sn-glycero-3-phosphoglycerol

13013. R31800
   Phosphatidylethanolamine + 1-(1-Alkenyl)-sn-glycero-3-phosphate <=> 1-Acyl-sn-glycero-3-phosphoethanolamine + 2-Acyl-1-(1-alkenyl)-sn-glycero-3-phosphate

13014. R31801
   Phosphatidylethanolamine + 1-(1-Alkenyl)-sn-glycero-3-phosphate <=> 2-Acyl-sn-glycero-3-phosphoethanolamine + 2-Acyl-1-(1-alkenyl)-sn-glycero-3-phosphate

13015. R31880
   Sterol + 2-Acyl-1-(1-alkenyl)-sn-glycero-3-phosphate <=> Steryl ester + 1-(1-Alkenyl)-sn-glycero-3-phosphate

13016. R31926
   Dolichol + 2-Acyl-1-(1-alkenyl)-sn-glycero-3-phosphate <=> Acyldolichol + 1-(1-Alkenyl)-sn-glycero-3-phosphate

13017. R32148
   Phosphatidate + 1-(1-Alkenyl)-sn-glycero-3-phosphate <=> 1-Acyl-sn-glycerol 3-phosphate + 2-Acyl-1-(1-alkenyl)-sn-glycero-3-phosphate

13018. R32149
   Phosphatidate + 1-(1-Alkenyl)-sn-glycero-3-phosphate <=> 2-Acyl-sn-glycerol 3-phosphate + 2-Acyl-1-(1-alkenyl)-sn-glycero-3-phosphate

13019. R32221
   Triacylglycerol + 1-(1-Alkenyl)-sn-glycero-3-phosphate <=> 1,3-Diacylglycerol + 2-Acyl-1-(1-alkenyl)-sn-glycero-3-phosphate

13020. R32274
   Ethanol + 2-Acyl-1-(1-alkenyl)-sn-glycero-3-phosphate <=> Long-chain-fatty-acyl ethyl ester + 1-(1-Alkenyl)-sn-glycero-3-phosphate

13021. R32491
   Retinol + 2-Acyl-1-(1-alkenyl)-sn-glycero-3-phosphate <=> Retinyl ester + 1-(1-Alkenyl)-sn-glycero-3-phosphate

13022. R32574
   CDP-glycerol + 2-Acyl-1-(1-alkenyl)-sn-glycero-3-phosphate <=> CDP-acylglycerol + 1-(1-Alkenyl)-sn-glycero-3-phosphate

13023. R33278
   Coniferyl alcohol + 2-Acyl-1-(1-alkenyl)-sn-glycero-3-phosphate <=> 1-(1-Alkenyl)-sn-glycero-3-phosphate + Coniferyl ester

13024. R33591
   sn-Glycero-3-phosphocholine + 2-Acyl-1-(1-alkenyl)-sn-glycero-3-phosphate <=> 2-Acyl-sn-glycero-3-phosphocholine + 1-(1-Alkenyl)-sn-glycero-3-phosphate

13025. R33592
   sn-Glycero-3-phosphocholine + 2-Acyl-1-(1-alkenyl)-sn-glycero-3-phosphate <=> 1-Acyl-sn-glycero-3-phosphocholine + 1-(1-Alkenyl)-sn-glycero-3-phosphate

13026. R33705
   Tropine + 2-Acyl-1-(1-alkenyl)-sn-glycero-3-phosphate <=> O-Acyltropine + 1-(1-Alkenyl)-sn-glycero-3-phosphate

13027. R34516
   Phospholipid + 1-(1-Alkenyl)-sn-glycero-3-phosphate <=> Lysophospholipid + 2-Acyl-1-(1-alkenyl)-sn-glycero-3-phosphate

13028. R34960
   Plasmenylcholine + 1-(1-Alkenyl)-sn-glycero-3-phosphate <=> 1-(1-Alkenyl)-sn-glycero-3-phosphocholine + 2-Acyl-1-(1-alkenyl)-sn-glycero-3-phosphate

13029. R35415
   1-Phosphatidyl-D-myo-inositol + 1-(1-Alkenyl)-sn-glycero-3-phosphate <=> 1-Acylglycerophosphoinositol + 2-Acyl-1-(1-alkenyl)-sn-glycero-3-phosphate

13030. R35479
   sn-Glycero-3-phospho-1-inositol + 2-Acyl-1-(1-alkenyl)-sn-glycero-3-phosphate <=> 1-Acylglycerophosphoinositol + 1-(1-Alkenyl)-sn-glycero-3-phosphate

13031. R35510
   sn-Glycero-3-phosphoethanolamine + 2-Acyl-1-(1-alkenyl)-sn-glycero-3-phosphate <=> 1-Acyl-sn-glycero-3-phosphoethanolamine + 1-(1-Alkenyl)-sn-glycero-3-phosphate

13032. R35511
   sn-Glycero-3-phosphoethanolamine + 2-Acyl-1-(1-alkenyl)-sn-glycero-3-phosphate <=> 2-Acyl-sn-glycero-3-phosphoethanolamine + 1-(1-Alkenyl)-sn-glycero-3-phosphate

13033. R36887
   1-Acylglycerol + 2-Acyl-1-(1-alkenyl)-sn-glycero-3-phosphate <=> 1,3-Diacylglycerol + 1-(1-Alkenyl)-sn-glycero-3-phosphate

13034. R37052
   Acyl phosphate + 1-(1-Alkenyl)-sn-glycero-3-phosphate <=> Orthophosphate + 2-Acyl-1-(1-alkenyl)-sn-glycero-3-phosphate

13035. R37589
   Ester + 1-(1-Alkenyl)-sn-glycero-3-phosphate <=> Alcohol + 2-Acyl-1-(1-alkenyl)-sn-glycero-3-phosphate

13036. R38088
   Phosphatidylserine + 1-(1-Alkenyl)-sn-glycero-3-phosphate <=> 2-Acyl-1-(1-alkenyl)-sn-glycero-3-phosphate + 1-Acyl-sn-glycero-3-phosphoserine

13037. R38089
   Phosphatidylserine + 1-(1-Alkenyl)-sn-glycero-3-phosphate <=> 2-Acyl-sn-glycero-3-phosphoserine + 2-Acyl-1-(1-alkenyl)-sn-glycero-3-phosphate

13038. R38144
   1-Alkyl-sn-glycerol + 2-Acyl-1-(1-alkenyl)-sn-glycero-3-phosphate <=> 1-Alkyl-2-acylglycerol + 1-(1-Alkenyl)-sn-glycero-3-phosphate

13039. R38276
   3beta-Hydroxysteroid + 2-Acyl-1-(1-alkenyl)-sn-glycero-3-phosphate <=> 3beta-Hydroxysteroid ester + 1-(1-Alkenyl)-sn-glycero-3-phosphate

13040. R38540
   5'-Acylphosphoinosine + 1-(1-Alkenyl)-sn-glycero-3-phosphate <=> IMP + 2-Acyl-1-(1-alkenyl)-sn-glycero-3-phosphate

13041. R38570
   5'-Acylphosphouridine + 1-(1-Alkenyl)-sn-glycero-3-phosphate <=> Xanthosine 5'-phosphate + 2-Acyl-1-(1-alkenyl)-sn-glycero-3-phosphate

13042. R38616
   Glycerophosphodiester + 2-Acyl-1-(1-alkenyl)-sn-glycero-3-phosphate <=> Lysophospholipid + 1-(1-Alkenyl)-sn-glycero-3-phosphate

13043. R38744
   Glycerophosphoglycerol + 2-Acyl-1-(1-alkenyl)-sn-glycero-3-phosphate <=> 1-(1-Alkenyl)-sn-glycero-3-phosphate + 1-Acyl-sn-glycero-3-phosphoglycerol

13044. R38763
   5'-Acylphosphoadenosine + 1-(1-Alkenyl)-sn-glycero-3-phosphate <=> AMP + 2-Acyl-1-(1-alkenyl)-sn-glycero-3-phosphate

13045. R38790
   1-Alkenyl-2-acylglycerol + 1-(1-Alkenyl)-sn-glycero-3-phosphate <=> 1-(1-Alkenyl)-sn-glycerol + 2-Acyl-1-(1-alkenyl)-sn-glycero-3-phosphate

13046. R30134
   Diacylglycerol + 1-Alkenyl-2-acylglycerol <=> Triacylglycerol + 1-(1-Alkenyl)-sn-glycerol

13047. R30377
   Cholesterol + 1-Alkenyl-2-acylglycerol <=> Cholesterol ester + 1-(1-Alkenyl)-sn-glycerol

13048. R30446
   Primary alcohol + 1-Alkenyl-2-acylglycerol <=> Long-chain ester + 1-(1-Alkenyl)-sn-glycerol

13049. R30770
   CDP-diacylglycerol + 1-(1-Alkenyl)-sn-glycerol <=> CDP-acylglycerol + 1-Alkenyl-2-acylglycerol

13050. R18989
   2 NADPH + Oxygen + H+ + CDP-diacylglycerol <=> H2O + 2 NADP+|NADP|Nicotinamideadenine dinucleotide phosphate|beta-Nicotinamideadenine dinucleotide phosphate|TPN|Triphosphopyridinenucleotide| + Carboxylate + CDP-acylglycerol

13051. R19189
   2 NADPH + Oxygen + H+ + CDP-acylglycerol <=> H2O + 2 NADP+|NADP|Nicotinamideadenine dinucleotide phosphate|beta-Nicotinamideadenine dinucleotide phosphate|TPN|Triphosphopyridinenucleotide| + Carboxylate + CDP-glycerol

13052. R27989
   CoA|CoenzymeA|CoA-SH| + CDP-acylglycerol <=> Acyl-CoA|Acylcoenzyme A| + CDP-glycerol

13053. R27892
   CoA|CoenzymeA|CoA-SH| + 1-Acyl-sn-glycero-3-phosphoglycerol <=> Acyl-CoA|Acylcoenzyme A| + Glycerophosphoglycerol

13054. R18749
   2 NADPH + Oxygen + H+ + 1-Acyl-sn-glycero-3-phosphoglycerol <=> H2O + 2 NADP+|NADP|Nicotinamideadenine dinucleotide phosphate|beta-Nicotinamideadenine dinucleotide phosphate|TPN|Triphosphopyridinenucleotide| + Carboxylate + Glycerophosphoglycerol

13055. R28557
   Glutathione + 1-Acyl-sn-glycero-3-phosphoglycerol <=> S-Acylglutathione + Glycerophosphoglycerol

13056. R27998
   CoA|CoenzymeA|CoA-SH| + S-Acylglutathione <=> Acyl-CoA|Acylcoenzyme A| + Glutathione

13057. R27911
   CoA|CoenzymeA|CoA-SH| + Coniferyl ester <=> Acyl-CoA|Acylcoenzyme A| + Coniferyl alcohol

13058. R27941
   CoA|CoenzymeA|CoA-SH| + CDP-diacylglycerol <=> Acyl-CoA|Acylcoenzyme A| + CDP-acylglycerol

13059. R28564
   Glutathione + CDP-diacylglycerol <=> CDP-acylglycerol + S-Acylglutathione

13060. R28587
   Glutathione + CDP-acylglycerol <=> CDP-glycerol + S-Acylglutathione

13061. R28558
   Glutathione + Coniferyl ester <=> Coniferyl alcohol + S-Acylglutathione

13062. R28559
   Glutathione + 1-Radyl-2-acyl-sn-glycero-3-phosphocholine <=> S-Acylglutathione + 1-Organyl-2-lyso-sn-glycero-3-phosphocholine

13063. R28560
   Glutathione + Phosphatidylcholine <=> S-Acylglutathione + 1-Acyl-sn-glycero-3-phosphocholine

13064. R28561
   Glutathione + Phosphatidylcholine <=> S-Acylglutathione + 2-Acyl-sn-glycero-3-phosphocholine

13065. R28562
   Glutathione + Diacylglycerol <=> 1-Acylglycerol + S-Acylglutathione

13066. R19666
   2 NADPH + Oxygen + H+ + 1,3-Diacylglycerol <=> H2O + 2 NADP+|NADP|Nicotinamideadenine dinucleotide phosphate|beta-Nicotinamideadenine dinucleotide phosphate|TPN|Triphosphopyridinenucleotide| + Carboxylate + 1-Acylglycerol

13067. R28135
   CoA|CoenzymeA|CoA-SH| + 1,3-Diacylglycerol <=> Acyl-CoA|Acylcoenzyme A| + 1-Acylglycerol

13068. R28622
   Glutathione + 1,3-Diacylglycerol <=> 1-Acylglycerol + S-Acylglutathione

13069. R28837
   sn-Glycerol 3-phosphate + Diacylglycerol <=> 1-Acyl-sn-glycerol 3-phosphate + 1-Acylglycerol

13070. R28839
   sn-Glycerol 3-phosphate + Diacylglycerol <=> 1-Acylglycerol + 2-Acyl-sn-glycerol 3-phosphate

13071. R28959
   sn-Glycerol 3-phosphate + 1,3-Diacylglycerol <=> 1-Acyl-sn-glycerol 3-phosphate + 1-Acylglycerol

13072. R28960
   sn-Glycerol 3-phosphate + 1,3-Diacylglycerol <=> 1-Acylglycerol + 2-Acyl-sn-glycerol 3-phosphate

13073. R28980
   Glycerone phosphate + Diacylglycerol <=> 1-Acylglycerol + Acylglycerone phosphate

13074. R29049
   Glycerone phosphate + 1,3-Diacylglycerol <=> 1-Acylglycerol + Acylglycerone phosphate

13075. R29117
   Choline + Diacylglycerol <=> Acylcholine + 1-Acylglycerol

13076. R19094
   2 NADPH + Oxygen + H+ + Acylcholine <=> H2O + 2 NADP+|NADP|Nicotinamideadenine dinucleotide phosphate|beta-Nicotinamideadenine dinucleotide phosphate|TPN|Triphosphopyridinenucleotide| + Carboxylate + Choline

13077. R18947
   2 NADPH + Oxygen + H+ + Sinapine <=> H2O + 2 NADP+|NADP|Nicotinamideadenine dinucleotide phosphate|beta-Nicotinamideadenine dinucleotide phosphate|TPN|Triphosphopyridinenucleotide| + Choline + Sinapate

13078. R23458
   S-Adenosyl-L-methionine|S-Adenosylmethionine|AdoMet|SAM| + Choline <=> S-Adenosyl-L-homocysteine|S-Adenosylhomocysteine| + H+ + 2-Methylcholine

13079. R17771
   2 NADPH + Oxygen + H+ + Methacholine <=> H2O + 2 NADP+|NADP|Nicotinamideadenine dinucleotide phosphate|beta-Nicotinamideadenine dinucleotide phosphate|TPN|Triphosphopyridinenucleotide| + Acetate + 2-Methylcholine

13080. R19722
   2 NADPH + Oxygen + H+ + Bethanechol <=> H2O + 2 NADP+|NADP|Nicotinamideadenine dinucleotide phosphate|beta-Nicotinamideadenine dinucleotide phosphate|TPN|Triphosphopyridinenucleotide| + Carbamate + 2-Methylcholine

13081. R19136
   2 NADPH + Oxygen + H+ + Maleamate <=> H2O + 2 NADP+|NADP|Nicotinamideadenine dinucleotide phosphate|beta-Nicotinamideadenine dinucleotide phosphate|TPN|Triphosphopyridinenucleotide| + Acrylic acid + Carbamate

13082. R19143
   2 NADPH + Oxygen + H+ + Urethane <=> H2O + 2 NADP+|NADP|Nicotinamideadenine dinucleotide phosphate|beta-Nicotinamideadenine dinucleotide phosphate|TPN|Triphosphopyridinenucleotide| + Ethanol + Carbamate

13083. R19303
   2 NADPH + Oxygen + H+ + O-Carbamoyl-L-serine <=> H2O + 2 NADP+|NADP|Nicotinamideadenine dinucleotide phosphate|beta-Nicotinamideadenine dinucleotide phosphate|TPN|Triphosphopyridinenucleotide| + L-Serine + Carbamate

13084. R19382
   2 NADPH + Oxygen + H+ + 3-Carbamoyloxymethylcephem <=> H2O + 2 NADP+|NADP|Nicotinamideadenine dinucleotide phosphate|beta-Nicotinamideadenine dinucleotide phosphate|TPN|Triphosphopyridinenucleotide| + Carbamate + 3-Hydroxymethyl ceph-3-em-4-carboxylate

13085. R19567
   2 NADPH + Oxygen + H+ + 4-Oxoglutaramate <=> H2O + 2 NADP+|NADP|Nicotinamideadenine dinucleotide phosphate|beta-Nicotinamideadenine dinucleotide phosphate|TPN|Triphosphopyridinenucleotide| + Succinate semialdehyde + Carbamate

13086. R19768
   H2O + 2 NADP+|NADP|Nicotinamideadenine dinucleotide phosphate|beta-Nicotinamideadenine dinucleotide phosphate|TPN|Triphosphopyridinenucleotide| + Hydroxylamine + Carbamate <=> 2 NADPH + Oxygen + 2 H+ + Hydroxyurea

13087. R10172
   NADH|DPNH|Reducednicotinamide adenine dinucleotide| + H+ + Hydroxyurea <=> H2O + NAD+|NAD|Nicotinamideadenine dinucleotide|DPN|Diphosphopyridinenucleotide|Nadide| + Urea

13088. R6929
   H2O + NAD+|NAD|Nicotinamideadenine dinucleotide|DPN|Diphosphopyridinenucleotide|Nadide| + Stealthin C <=> NADH|DPNH|Reducednicotinamide adenine dinucleotide| + Ammonia + H+ + Kinobscurinone

13089. R7489
   H2O + NADP+|NADP|Nicotinamideadenine dinucleotide phosphate|beta-Nicotinamideadenine dinucleotide phosphate|TPN|Triphosphopyridinenucleotide| + Stealthin C <=> NADPH + Ammonia + H+ + Kinobscurinone

13090. R9130
   H2O + Oxygen + Stealthin C <=> Ammonia + Hydrogen peroxide|H2O2|Oxydol| + Kinobscurinone

13091. R8661
   H2O + Oxygen + N8-Acetylspermidine <=> Hydrogen peroxide|H2O2|Oxydol| + 1,3-Diaminopropane + N4-Acetylaminobutanal

13092. R8662
   H2O + Oxygen + N8-Acetylspermidine <=> Hydrogen peroxide|H2O2|Oxydol| + N-Acetylputrescine + 3-Aminopropanal

13093. R7102
   H2O + NAD+|NAD|Nicotinamideadenine dinucleotide|DPN|Diphosphopyridinenucleotide|Nadide| + N8-Acetylspermidine <=> NADH|DPNH|Reducednicotinamide adenine dinucleotide| + H+ + N-Acetylputrescine + 3-Aminopropanal

13094. R7222
   H2O + NAD+|NAD|Nicotinamideadenine dinucleotide|DPN|Diphosphopyridinenucleotide|Nadide| + N-Acetylputrescine <=> NADH|DPNH|Reducednicotinamide adenine dinucleotide| + H+ + 4-Aminobutyraldehyde + Acetamide

13095. R6933
   H2O + NAD+|NAD|Nicotinamideadenine dinucleotide|DPN|Diphosphopyridinenucleotide|Nadide| + N2-Acetyl-L-lysine <=> NADH|DPNH|Reducednicotinamide adenine dinucleotide| + Ammonia + H+ + N2-Acetyl-L-aminoadipate semialdehyde

13096. R7493
   H2O + NADP+|NADP|Nicotinamideadenine dinucleotide phosphate|beta-Nicotinamideadenine dinucleotide phosphate|TPN|Triphosphopyridinenucleotide| + N2-Acetyl-L-lysine <=> NADPH + Ammonia + H+ + N2-Acetyl-L-aminoadipate semialdehyde

13097. R9137
   H2O + Oxygen + N2-Acetyl-L-lysine <=> Ammonia + Hydrogen peroxide|H2O2|Oxydol| + N2-Acetyl-L-aminoadipate semialdehyde

13098. R13486
   NADPH + Oxygen + H+ + N2-Acetyl-L-aminoadipate semialdehyde <=> H2O + NADP+|NADP|Nicotinamideadenine dinucleotide phosphate|beta-Nicotinamideadenine dinucleotide phosphate|TPN|Triphosphopyridinenucleotide| + N2-Acetyl-L-aminoadipate

13099. R11888
   Oxygen + N-Acetyl-L-2-amino-6-oxopimelate + Sulfoacetate <=> CO2 + Glyoxylate + Sulfite + N2-Acetyl-L-aminoadipate

13100. R11954
   Oxygen + N-Acetyl-L-2-amino-6-oxopimelate + Alkanesulfonate <=> CO2 + Aldehyde + Sulfite + N2-Acetyl-L-aminoadipate

13101. R12020
   Oxygen + N-Acetyl-L-2-amino-6-oxopimelate + L-Homocysteic acid <=> CO2 + Sulfite + L-Aspartate 4-semialdehyde + N2-Acetyl-L-aminoadipate

13102. R12086
   Oxygen + N-Acetyl-L-2-amino-6-oxopimelate + (R)-2,3-Dihydroxypropane-1-sulfonate <=> CO2 + Sulfite + D-Glyceraldehyde + N2-Acetyl-L-aminoadipate

13103. R12152
   Oxygen + N-Acetyl-L-2-amino-6-oxopimelate + Sulfoquinovose <=> CO2 + Sulfite + D-galacto-Hexodialdose + N2-Acetyl-L-aminoadipate

13104. R12218
   Oxygen + Taurine + N-Acetyl-L-2-amino-6-oxopimelate <=> CO2 + Sulfite + Aminoacetaldehyde + N2-Acetyl-L-aminoadipate

13105. R12284
   Oxygen + L-Cysteate + N-Acetyl-L-2-amino-6-oxopimelate <=> CO2 + Sulfite + 2-Aminomalonate semialdehyde + N2-Acetyl-L-aminoadipate

13106. R12416
   Oxygen + 3-Aminopropanesulfonate + N-Acetyl-L-2-amino-6-oxopimelate <=> CO2 + Sulfite + 3-Aminopropanal + N2-Acetyl-L-aminoadipate

13107. R12482
   Oxygen + 2-Hydroxyethanesulfonate + N-Acetyl-L-2-amino-6-oxopimelate <=> CO2 + Sulfite + Glycolaldehyde + N2-Acetyl-L-aminoadipate

13108. R15694
   NADH|DPNH|Reducednicotinamide adenine dinucleotide| + Oxygen + H+ + N2-Acetyl-L-aminoadipate semialdehyde <=> H2O + NAD+|NAD|Nicotinamideadenine dinucleotide|DPN|Diphosphopyridinenucleotide|Nadide| + N2-Acetyl-L-aminoadipate

13109. R17050
   NADPH + Oxygen + H+ + N-Acetyl-L-2-amino-6-oxopimelate <=> H2O + NADP+|NADP|Nicotinamideadenine dinucleotide phosphate|beta-Nicotinamideadenine dinucleotide phosphate|TPN|Triphosphopyridinenucleotide| + CO2 + N2-Acetyl-L-aminoadipate

13110. R17282
   NADH|DPNH|Reducednicotinamide adenine dinucleotide| + Oxygen + H+ + N-Acetyl-L-2-amino-6-oxopimelate <=> H2O + NAD+|NAD|Nicotinamideadenine dinucleotide|DPN|Diphosphopyridinenucleotide|Nadide| + CO2 + N2-Acetyl-L-aminoadipate

13111. R19563
   2 NADPH + Oxygen + H+ + N-Acetyl-L-2-amino-6-oxopimelate <=> H2O + 2 NADP+|NADP|Nicotinamideadenine dinucleotide phosphate|beta-Nicotinamideadenine dinucleotide phosphate|TPN|Triphosphopyridinenucleotide| + Formate + N2-Acetyl-L-aminoadipate

13112. R27362
   Orthophosphate + N2-Acetyl-L-aminoadipate <=> Acetyl phosphate + L-2-Aminoadipate

13113. R25380
   S-Adenosyl-L-methionine|S-Adenosylmethionine|AdoMet|SAM| + Acetyl phosphate <=> S-Adenosyl-L-homocysteine|S-Adenosylhomocysteine| + Propanoyl phosphate

13114. R22908
   S-Adenosyl-L-methionine|S-Adenosylmethionine|AdoMet|SAM| + Chrysene <=> S-Adenosyl-L-homocysteine|S-Adenosylhomocysteine| + H+ + 4-Methylchrysene

13115. R25358
   S-Adenosyl-L-methionine|S-Adenosylmethionine|AdoMet|SAM| + Chrysene <=> S-Adenosyl-L-homocysteine|S-Adenosylhomocysteine| + 4-Methylchrysene

13116. R22909
   S-Adenosyl-L-methionine|S-Adenosylmethionine|AdoMet|SAM| + Chrysene <=> S-Adenosyl-L-homocysteine|S-Adenosylhomocysteine| + H+ + 6-Methylchrysene

13117. R25359
   S-Adenosyl-L-methionine|S-Adenosylmethionine|AdoMet|SAM| + Chrysene <=> S-Adenosyl-L-homocysteine|S-Adenosylhomocysteine| + 6-Methylchrysene

13118. R26786
   5,10-Methylenetetrahydrofolate + Chrysene <=> Dihydrofolate + 6-Methylchrysene

13119. R26975
   5,10-Methylenetetrahydromethanopterin + Chrysene <=> 7,8-Dihydromethanopterin + 6-Methylchrysene

13120. R26930
   Propenoyl-CoA + 5,10-Methylenetetrahydromethanopterin <=> 2-Methylprop-2-enoyl-CoA + 7,8-Dihydromethanopterin

13121. R6597
   NADPH + H+ + 2-Methylprop-2-enoyl-CoA <=> NADP+|NADP|Nicotinamideadenine dinucleotide phosphate|beta-Nicotinamideadenine dinucleotide phosphate|TPN|Triphosphopyridinenucleotide| + 2-Methylpropanoyl-CoA

13122. R11610
   NADH|DPNH|Reducednicotinamide adenine dinucleotide| + Oxygen + H+ + 2-Methylpropanoyl-CoA <=> H2O + NAD+|NAD|Nicotinamideadenine dinucleotide|DPN|Diphosphopyridinenucleotide|Nadide| + Formaldehyde + Propanoyl-CoA

13123. R6934
   H2O + NAD+|NAD|Nicotinamideadenine dinucleotide|DPN|Diphosphopyridinenucleotide|Nadide| + N2-Acetyl-L-lysine <=> NADH|DPNH|Reducednicotinamide adenine dinucleotide| + H+ + 6-Amino-2-oxohexanoate + Acetamide

13124. R7077
   NADH|DPNH|Reducednicotinamide adenine dinucleotide| + Ammonia + H+ + 6-Amino-2-oxohexanoate <=> H2O + NAD+|NAD|Nicotinamideadenine dinucleotide|DPN|Diphosphopyridinenucleotide|Nadide| + L-Lysine

13125. R6935
   H2O + NAD+|NAD|Nicotinamideadenine dinucleotide|DPN|Diphosphopyridinenucleotide|Nadide| + (S)-F-Willardiine <=> NADH|DPNH|Reducednicotinamide adenine dinucleotide| + H+ + 5-FU + 2-Aminomalonate semialdehyde

13126. R6944
   H2O + NAD+|NAD|Nicotinamideadenine dinucleotide|DPN|Diphosphopyridinenucleotide|Nadide| + (1R)-N-Acetyl-L-cysteinyl-(2R)-hydroxy-1,2-dihydronaphthalene <=> NADH|DPNH|Reducednicotinamide adenine dinucleotide| + H+ + Acetamide + (1R,2R)-3-[(1,2-Dihydro-2-hydroxy-1-naphthalenyl)thio]-2-oxopropanoic acid

13127. R7503
   H2O + NADP+|NADP|Nicotinamideadenine dinucleotide phosphate|beta-Nicotinamideadenine dinucleotide phosphate|TPN|Triphosphopyridinenucleotide| + (1R)-N-Acetyl-L-cysteinyl-(2R)-hydroxy-1,2-dihydronaphthalene <=> NADPH + H+ + Acetamide + (1R,2R)-3-[(1,2-Dihydro-2-hydroxy-1-naphthalenyl)thio]-2-oxopropanoic acid

13128. R9152
   H2O + Oxygen + (1R)-N-Acetyl-L-cysteinyl-(2R)-hydroxy-1,2-dihydronaphthalene <=> Hydrogen peroxide|H2O2|Oxydol| + Acetamide + (1R,2R)-3-[(1,2-Dihydro-2-hydroxy-1-naphthalenyl)thio]-2-oxopropanoic acid

13129. R129543
   Mercaptopyruvate + cis-1,2-Dihydronaphthalene-1,2-diol <=> H2O + (1R,2R)-3-[(1,2-Dihydro-2-hydroxy-1-naphthalenyl)thio]-2-oxopropanoic acid

13130. R8664
   H2O + Oxygen + 7,8-Diaminononanoate <=> Ammonia + Hydrogen peroxide|H2O2|Oxydol| + 8-Amino-7-oxononanoate

13131. R8665
   H2O + Oxygen + N-Acetyl-L-aspartate <=> Hydrogen peroxide|H2O2|Oxydol| + Oxaloacetate + Acetamide

13132. R8666
   H2O + Oxygen + N-Carbamoylsarcosine <=> Hydrogen peroxide|H2O2|Oxydol| + Glyoxylate + N-Methylurea

13133. R9912
   Formaldehyde + Urea + FADH2 <=> H2O + FAD + N-Methylurea

13134. R9913
   Formaldehyde + FADH2 + N-Methylurea <=> H2O + FAD + N,N'-Dimethylurea

13135. R23126
   S-Adenosyl-L-methionine|S-Adenosylmethionine|AdoMet|SAM| + N-Methylurea <=> S-Adenosyl-L-homocysteine|S-Adenosylhomocysteine| + H+ + N,N'-Dimethylurea

13136. R25012
   S-Adenosyl-L-methionine|S-Adenosylmethionine|AdoMet|SAM| + N-Methylurea <=> S-Adenosyl-L-homocysteine|S-Adenosylhomocysteine| + N,N'-Dimethylurea

13137. R25930
   5-Methyl-5,6,7,8-tetrahydromethanopterin|5-Methyltetrahydromethanopterin|5-Methyl-H4MPT| + N-Methylurea <=> 5,6,7,8-Tetrahydromethanopterin|H4MPT|Tetrahydromethanopterin| + N,N'-Dimethylurea

13138. R25847
   5,6,7,8-Tetrahydromethanopterin|H4MPT|Tetrahydromethanopterin| + Isopimpinellin <=> 5-Hydroxyxanthotoxin + 5-Methyl-5,6,7,8-tetrahydromethanopterin|5-Methyltetrahydromethanopterin|5-Methyl-H4MPT|

13139. R14412
   NADPH + Oxygen + H+ + Xanthotoxin <=> H2O + NADP+|NADP|Nicotinamideadenine dinucleotide phosphate|beta-Nicotinamideadenine dinucleotide phosphate|TPN|Triphosphopyridinenucleotide| + 5-Hydroxyxanthotoxin

13140. R16781
   NADH|DPNH|Reducednicotinamide adenine dinucleotide| + Oxygen + H+ + Xanthotoxin <=> H2O + NAD+|NAD|Nicotinamideadenine dinucleotide|DPN|Diphosphopyridinenucleotide|Nadide| + 5-Hydroxyxanthotoxin

13141. R23836
   S-Adenosyl-L-methionine|S-Adenosylmethionine|AdoMet|SAM| + 5-Hydroxyxanthotoxin <=> S-Adenosyl-L-homocysteine|S-Adenosylhomocysteine| + H+ + Isopimpinellin

13142. R25686
   S-Adenosyl-L-homocysteine|S-Adenosylhomocysteine| + Isopimpinellin <=> S-Adenosyl-L-methionine|S-Adenosylmethionine|AdoMet|SAM| + 5-Hydroxyxanthotoxin

13143. R22911
   S-Adenosyl-L-methionine|S-Adenosylmethionine|AdoMet|SAM| + Parathion-methyl <=> S-Adenosyl-L-homocysteine|S-Adenosylhomocysteine| + H+ + Fenitrothion

13144. R24941
   S-Adenosyl-L-methionine|S-Adenosylmethionine|AdoMet|SAM| + Parathion-methyl <=> S-Adenosyl-L-homocysteine|S-Adenosylhomocysteine| + Fenitrothion

13145. R26787
   5,10-Methylenetetrahydrofolate + Parathion-methyl <=> Dihydrofolate + Fenitrothion

13146. R26976
   5,10-Methylenetetrahydromethanopterin + Parathion-methyl <=> 7,8-Dihydromethanopterin + Fenitrothion

13147. R26931
   Estradiol-17beta + 5,10-Methylenetetrahydromethanopterin <=> 7,8-Dihydromethanopterin + 1-Methylestra-1,3,5(10)-triene-3,17beta-diol

13148. R23394
   S-Adenosyl-L-methionine|S-Adenosylmethionine|AdoMet|SAM| + Estradiol-17beta <=> S-Adenosyl-L-homocysteine|S-Adenosylhomocysteine| + H+ + 1-Methylestra-1,3,5(10)-triene-3,17beta-diol

13149. R25281
   S-Adenosyl-L-methionine|S-Adenosylmethionine|AdoMet|SAM| + Estradiol-17beta <=> S-Adenosyl-L-homocysteine|S-Adenosylhomocysteine| + 1-Methylestra-1,3,5(10)-triene-3,17beta-diol

13150. R26861
   5,10-Methylenetetrahydrofolate + Estradiol-17beta <=> Dihydrofolate + 1-Methylestra-1,3,5(10)-triene-3,17beta-diol

13151. R26753
   Glyoxylate + 5,10-Methylenetetrahydrofolate <=> Pyruvate + Dihydrofolate

13152. R7809
   H2O + NADP+|NADP|Nicotinamideadenine dinucleotide phosphate|beta-Nicotinamideadenine dinucleotide phosphate|TPN|Triphosphopyridinenucleotide| + Alanopine <=> NADPH + Pyruvate + L-Alanine + H+

13153. R7833
   H2O + NADP+|NADP|Nicotinamideadenine dinucleotide phosphate|beta-Nicotinamideadenine dinucleotide phosphate|TPN|Triphosphopyridinenucleotide| + gamma-L-Glutamyl-D-alanine <=> NADPH + Pyruvate + L-Glutamine + H+

13154. R7839
   H2O + NADP+|NADP|Nicotinamideadenine dinucleotide phosphate|beta-Nicotinamideadenine dinucleotide phosphate|TPN|Triphosphopyridinenucleotide| + N-(Carboxymethyl)-D-alanine <=> NADPH + Pyruvate + Glycine + H+

13155. R7855
   H2O + NADP+|NADP|Nicotinamideadenine dinucleotide phosphate|beta-Nicotinamideadenine dinucleotide phosphate|TPN|Triphosphopyridinenucleotide| + D-Octopine <=> NADPH + Pyruvate + L-Arginine + H+

13156. R7860
   H2O + NADP+|NADP|Nicotinamideadenine dinucleotide phosphate|beta-Nicotinamideadenine dinucleotide phosphate|TPN|Triphosphopyridinenucleotide| + N5-(L-1-Carboxyethyl)-L-ornithine <=> NADPH + Pyruvate + L-Ornithine + H+

13157. R8698
   H2O + Oxygen + Tauropine <=> Pyruvate + Hydrogen peroxide|H2O2|Oxydol| + Taurine

13158. R8725
   H2O + Oxygen + beta-Alanopine <=> Pyruvate + Hydrogen peroxide|H2O2|Oxydol| + beta-Alanine

13159. R8803
   H2O + Oxygen + Alanopine <=> Pyruvate + Hydrogen peroxide|H2O2|Oxydol| + L-Alanine

13160. R8839
   H2O + Oxygen + gamma-L-Glutamyl-D-alanine <=> Pyruvate + Hydrogen peroxide|H2O2|Oxydol| + L-Glutamine

13161. R8845
   H2O + Oxygen + N-(Carboxymethyl)-D-alanine <=> Pyruvate + Hydrogen peroxide|H2O2|Oxydol| + Glycine

13162. R8859
   H2O + Oxygen + D-Lysopine <=> Pyruvate + Hydrogen peroxide|H2O2|Oxydol| + L-Lysine

13163. R8865
   H2O + Oxygen + D-Octopine <=> Pyruvate + Hydrogen peroxide|H2O2|Oxydol| + L-Arginine

13164. R8873
   H2O + Oxygen + N5-(L-1-Carboxyethyl)-L-ornithine <=> Pyruvate + Hydrogen peroxide|H2O2|Oxydol| + L-Ornithine